One subsystem of 1196190.3 (emmamglass/PATHGENN), a genome-scale metabolic model of Listeria monocytogenes serotype 1/2a str. 10-1047: 31 reactions and 68 genes.
The model file names no subsystems; reactions are grouped by the subsystem or pathway that their identifiers have in BiGG, VMH, KEGG or MetaCyc, so a group may be only a fragment of its pathway.
The model names genes by KEGG entries, such as lmot:LMOSLCC2540_0038. These are probably homologs, not this organism's own genes.

reaction | equation | compartment | EC | gene rule | PMID
ATP:alpha-D-glucose 6-phosphotransferase | ALPHA-D-GLUCOSE + ATP <=> 6-O-phosphonato-alpha-D-glucopyranose + ADP + H+ | cytosol | 2.7.1.1, 2.7.1.2 | lmot:LMOSLCC2540_0038 or bce:BC0441 or bgl:bglu_1g08040 or fmo:C4N19_01680 or myl:C3E77_01360 or lch:Lcho_3330 or gym:GYMC10_4090 or rdp:RD2015_3675 or masw:AM586_23275 or aqt:FN924_15425 or miu:ABE85_02535 or cbe:Cbei_4565 or lmo:lmo1339 | -
RXN-6182 | 6-O-phosphonato-alpha-D-glucopyranose <=> 6-O-phosphonato-beta-D-fructofuranose | cytosol | 5.3.1.9 | erd:G7062_03030 or lmo:lmo2367 | -
D-fructose 1,6-diphosphatase | 1,6-di-O-phosphonato-beta-D-fructofuranose + H2O <=> Phosphate + 6-O-phosphonato-beta-D-fructofuranose | cytosol | 3.1.3.11 | lmo:lmo0830 | -
6-phosphofructokinase | ATP + 6-O-phosphonato-beta-D-fructofuranose <=> ADP + H+ + 1,6-di-O-phosphonato-beta-D-fructofuranose | cytosol | 2.7.1.11 | lmo:lmo1571 | -
1,6-Diphosphofructose aldolase | 1,6-di-O-phosphonato-beta-D-fructofuranose <=> Glycerone-phosphate + Glyceraldehyde3-phosphate | cytosol | 4.1.2.13 | lmn:LM5578_0394 or lmo:lmo2134 or lmo:lmo2133 | -
Triosephosphate Isomerase | Glyceraldehyde3-phosphate <=> Glycerone-phosphate | cytosol | 5.3.1.1 | lmn:LM5578_0381 or lmn:LM5578_2652 | -
3-phosphoglyceraldehyde dehydrogenase | NAD + Phosphate + Glyceraldehyde3-phosphate <=> 1,3-Bisphospho-D-glycerate + NADH + H+ | cytosol | 1.2.1.12, 1.2.1.59 | xyk:GT347_12830 or lmn:LM5578_2654 | -
3-PGK | ATP + 3-Phosphoglycerate <=> ADP + 1,3-Bisphospho-D-glycerate | cytosol | 2.7.2.3 | dsd:GD606_04755 or lmo:lmo2458 | -
Protein-N(pai)-phosphohistidine:sugar N(pai)-phosphotransferase | Protein N-pros-phosphohistidine + ALPHA-D-GLUCOSE <=> Protein histidine + 6-O-phosphonato-alpha-D-glucopyranose | cytosol | 2.7.1.69 | lmn:LM5578_1099 | -
Protein-N(pai)-phosphohistidine:sugar N(pai)-phosphotransferase | Salicin + Protein N-pros-phosphohistidine <=> Salicin-6P + Protein histidine | cytosol | 2.7.1.69 | lmn:LM5578_1099 | -
Salicin 6-phosphate glucohydrolase | Salicin-6P + H2O <=> Saligenin + beta-D-Glucose 6-phosphate | cytosol | 3.2.1.86 | lmn:LM5578_0305 or lmn:LM5578_0087 or lmn:LM5578_0097 or sof:NCTC11214_02786 or lmo:lmo0574 or lmn:LM5578_0357 or lmo:lmo0536 or lmo:lmo0739 or lmn:LM5578_0549 or lmn:LM5578_0998 or lmoe:BN418_0341 or lmo:lmo0018 or lmn:LM5578_0316 | -
Arbutin 6-phosphate glucohydrolase | Arbutin-6P + H2O <=> Quinol + beta-D-Glucose 6-phosphate | cytosol | 3.2.1.86 | lmn:LM5578_0305 or lmn:LM5578_0087 or lmn:LM5578_0097 or sof:NCTC11214_02786 or lmo:lmo0574 or lmn:LM5578_0357 or lmo:lmo0536 or lmo:lmo0739 or lmn:LM5578_0549 or lmn:LM5578_0998 or lmoe:BN418_0341 or lmo:lmo0018 or lmn:LM5578_0316 | -
Glucokinase | ATP + beta-D-Glucose <=> ADP + H+ + beta-D-Glucose 6-phosphate | cytosol | 2.7.1.1, 2.7.1.2 | lmot:LMOSLCC2540_0038 or bce:BC0441 or bgl:bglu_1g08040 or fmo:C4N19_01680 or myl:C3E77_01360 or lch:Lcho_3330 or gym:GYMC10_4090 or rdp:RD2015_3675 or masw:AM586_23275 or aqt:FN924_15425 or miu:ABE85_02535 or cbe:Cbei_4565 or lmo:lmo1339 | -
Glucose-6-Phosphate Isomerase | D-glucose-6-phosphate <=> beta-D-Glucose 6-phosphate | cytosol | 5.1.3.15, 5.3.1.9 | erd:G7062_03030 or lmo:lmo2367 | -
Glucose-6-Phosphate Isomerase | beta-D-Glucose 6-phosphate <=> D-fructose-6-phosphate | cytosol | 5.3.1.9 | erd:G7062_03030 or lmo:lmo2367 | -
Protein-N(pai)-phosphohistidine:sugar N(pai)-phosphotransferase | Ursin + Protein N-pros-phosphohistidine <=> Arbutin-6P + Protein histidine | cytosol | 2.7.1.69 | lmn:LM5578_1099 | -
(S)-Lactate:NAD+ oxidoreductase | L-Lactate + NAD <=> NADH + Pyruvate + H+ | cytosol | 1.1.1.27 | lmo:lmo0210 or lmo:lmo1534 or lmn:LM5578_1814 or tvu:AB849_006125 | -
pyruvate dehydrogenase E1 component alpha subunit | Pyruvate + TPP + H+ => 2-Hydroxyethyl-ThPP + CO2 | cytosol | 1.2.4.1, 2.2.1.6, 4.1.1.1 | lmo:lmo1053 or lmn:LM5578_2185 or lmo:lmo1052 or lmo:lmo1985 or lmn:LM5578_2208 | -
2-(alpha-Hydroxyethyl)thiamine diphosphate:lipoamide | Lipoamide + 2-Hydroxyethyl-ThPP <=> TPP + S-Acetyldihydrolipoamide | cytosol | 1.2.4.1 | lmo:lmo1053 or lmo:lmo1052 | -
DIHYDLIPACETRANS-RXN | Acetyl-CoA + Dihydrolipoamide <=> CoA + S-Acetyldihydrolipoamide | cytosol | 2.3.1.12 | lmn:LM5578_1137 | -
ATP:pyruvate 2-O-phosphotransferase | ADP + Phosphoenolpyruvate + H+ <=> ATP + Pyruvate | cytosol | 2.7.1.40 | lmo:lmo1570 | -
pyruvate synthase | CoA + Pyruvate + 2 Oxidizedferredoxin <=> CO2 + Acetyl-CoA + H+ + 2 Reducedferredoxin | cytosol | 1.2.7.-, 1.2.7.1 | lmo:lmo0829 | -
2-Phospho-D-glycerate 2,3-phosphomutase | 3-Phosphoglycerate <=> 2-Phospho-D-glycerate | cytosol | 5.4.2.1, 5.4.2.11, 5.4.2.12 | lmn:LM5578_2408 or lmn:LM5578_2651 or strs:SSAL8618_05235 | -
14-3-2-protein | 2-Phospho-D-glycerate <=> H2O + Phosphoenolpyruvate | cytosol | 4.2.1.11 | lmo:lmo2455 | -
Gtp:Oxaloacetate Carboxy-Lyase (Adding Gtp;Phosphoenolpyruvate-Forming) | Oxaloacetate + GTP <=> CO2 + GDP + Phosphoenolpyruvate | cytosol | 4.1.1.32 | tbm:BK010_04020 | -
Phosphoglucomutase | Glucose-1-phosphate <=> D-glucose-6-phosphate | cytosol | 5.4.2.2, 5.4.2.5 | lmn:LM5578_2670 or salx:SALLE_v1c03860 | -
ALCOHOL-DEHYDROG-RXN | Ethanol + NAD <=> NADH + H+ + Acetaldehyde | cytosol | 1.1.1.1, 1.1.1.71 | reh:H16_B1699 or btw:BF38_4662 or lmo:lmo1634 | -
Itp:Oxaloacetate Carboxy-Lyase (Adding Itp; Phosphoenolpyruvate-Forming) | Oxaloacetate + ITP => CO2 + Phosphoenolpyruvate + IDP | cytosol | 4.1.1.32 | tbm:BK010_04020 | -
Aldose 1-epimerase | D-Glucose <=> beta-D-Glucose | cytosol | 5.1.3.3 | synp:Syn7502_02178 or lmn:LM5578_2671 | -
Enzyme N6-(Dihydrolipoyl)Lysine:Nad+ Oxidoreductase; Dihydrolipoyl Dehydrogenase | Dihydrolipoamide-E + NAD <=> Enzyme N6-(lipoyl)lysine + NADH + H+ | cytosol | 1.8.1.4 | lmo:lmo1055 or lmn:LM5578_1511 | -
Acetyl-Coa Synthetase | ATP + CoA + Acetate => PPi + AMP + Acetyl-CoA + H+ | cytosol | 6.2.1.1 | llm:llmg_0627 or lmn:LM5578_0140 | -

Subsystem: Glycolysis / Gluconeogenesis